De Novo Triacylglycerol Biosynthesis TG(16:0/18:4(6Z,9Z,12Z,15Z)/22:5(7Z,10Z,13Z,16Z,19Z)) (SMP0089328, PW090348)

Organism: Rattus norvegicus
Category: Metabolic

Description:
A triglyceride (TG, triacylglycerol, TAG, or triacylglyceride) is an ester derived from glycerol and three fatty acids. Triglycerides are the main constituents of body fat in humans and other animals, as well as vegetable fat. They are also present in the blood to enable the bidirectional transference of adipose fat and blood glucose from the liver, and are a major component of human skin oils (Wikipedia). De novo biosynthesis of triglycerides is also known as the phosphatidic acid pathway, and it is mainly associated with the liver and adipose tissue. All membrane-localized enzymes are coloured dark green in the image. First, dihydroxyacetone phosphate (or glycerone phosphate) from glycolysis is used by the cytosolic enzyme glycerol-3-phosphate dehydrogenase [NAD(+)] to synthesize sn-glycerol 3-phosphate. Second, the mitochondrial outer membrane enzyme glycerol-3-phosphate acyltransferase esterifies an acyl-group to the sn-1 position of sn-glycerol 3-phosphate to form 1-acyl-sn-glycerol 3-phosphate (lysophosphatidic acid or LPA). The next three steps are localized to the endoplasmic reticulum membrane. The enzyme 1-acyl-sn-glycerol-3-phosphate acyltransferase converts LPA into phosphatidic acid (1,2-diacyl-sn-glycerol 3-phosphate) by esterifying an acyl-group to the sn-2 position of the glycerol backbone. Next, magnesium-dependent phosphatidate phosphatase catalyzes the conversion of phosphatidic acid into diacylglycerol. Last, the enzyme diacylglycerol O-acyltransferase synthesizes triacylglycerol from diacylglycerol and a fatty acyl-CoA.

Proteins:
Glycerol-3-phosphate dehydrogenase [NAD(+)] (Gpd1l, D3ZAP9); Glycerol-3-phosphate acyltransferase 2, mitochondrial (Gpat2, D3ZI76); 1-acylglycerol-3-phosphate O-acyltransferase 1; Lipin 2; Diacylglycerol O-acyltransferase 1 (Dgat1, Q9ERM3)

Metabolites:
Clupanodonoyl-CoA; Coenzyme A; DG(16:0/18:4(6Z,9Z,12Z,15Z)/0:0); Dihydroxyacetone phosphate; Glycerol 3-phosphate; Hydrogen Ion; LPA(16:0/0:0); NAD; NADH; PA(16:0/18:4(6Z,9Z,12Z,15Z)); Palmityl-CoA; Phosphate; Stearidonoyl-CoA; TG(16:0/18:4(6Z,9Z,12Z,15Z)/22:5(7Z,10Z,13Z,16Z,19Z)); Water

Reactions:
1. NADH + Dihydroxyacetone phosphate + Hydrogen Ion => NAD + Glycerol 3-phosphate; catalysed by Glycerol-3-phosphate dehydrogenase [NAD(+)], cytoplasmic (Gpd1l)
2. Palmityl-CoA + Glycerol 3-phosphate => Coenzyme A + LPA(16:0/0:0); catalysed by Glycerol-3-phosphate acyltransferase 2, mitochondrial (Gpat2)
3. Transport: LPA(16:0/0:0) [Mitochondrial Outer Membrane] => LPA(16:0/0:0) [Endoplasmic Reticulum Membrane]
4. LPA(16:0/0:0) + Stearidonoyl-CoA => Coenzyme A + PA(16:0/18:4(6Z,9Z,12Z,15Z)); catalysed by 1-acylglycerol-3-phosphate O-acyltransferase 1
5. PA(16:0/18:4(6Z,9Z,12Z,15Z)) + Water => DG(16:0/18:4(6Z,9Z,12Z,15Z)/0:0) + Phosphate; catalysed by Lipin 2
6. DG(16:0/18:4(6Z,9Z,12Z,15Z)/0:0) + Clupanodonoyl-CoA => Coenzyme A + TG(16:0/18:4(6Z,9Z,12Z,15Z)/22:5(7Z,10Z,13Z,16Z,19Z)); catalysed by Diacylglycerol O-acyltransferase (Dgat1)

Linked pathways:
Glycolysis via Dihydroxyacetone phosphate